Organism: Prevotella veroralis DSM 19559 = JCM 6290
Category: Metabolite Pathway / Metabolic
Propagated by homology from SMP0001000

## Summary
Histidine biosynthesis starts with a product of PRPP biosynthesis pathway, phosphoribosyl pyrophosphate which interacts with a hydrogen ion through an ATP phosphoribosyltransferase resulting in an pyrophosphate and a phosphoribosyl-ATP. The phosphoribosyl-ATP interacts with water through a phosphoribosyl-AMP cyclohydrolase / phosphoribosyl-ATP pyrophosphatase resulting in the release of pyrophosphate, hydrogen ion and a phosphoribosyl-AMP. The same enzyme proceeds to interact with phosphoribosyl-AMP and water resulting in a 1-(5'-Phosphoribosyl)-5-amino-4-imidazolecarboxamide. The product is then isomerized by a N-(5'-phospho-L-ribosyl-formimino)-5-amino-1-(5'-phosphoribosyl)-4-imidazolecarboxamide isomerase resulting in a PhosphoribosylformiminoAICAR-phosphate, which reacts with L-glutamine through an imidazole glycerol phosphate synthase resulting in a L-glutamic acid, hydrogen ion, 5-aminoimidazole-4-carboxamide and a D-erythro-imidazole-glycerol-phosphate. D-erythro-imidazole-glycerol-phosphate reacts with a imidazoleglycerol-phosphate dehydratase / histidinol-phosphatase, dehydrating the compound and resulting in a imidazole acetol-phosphate. Next, imidazole acetol-phosphate reacts with L-glutamic acid through a histidinol-phosphate aminotransferase, releasing oxoglutaric acid and L-histidinol-phosphate. The latter compound interacts with water and a imidazoleglycerol-phosphate dehydratase / histidinol-phosphatase resulting in L-histidinol and phosphate. L-histidinol interacts with a NAD-driven histidinol dehydrogenase resulting in a Histidinal. Histidinal in turn reacts with water in a NAD driven histidinal dehydrogenase resulting in L-Histidine. L-Histidine then represses ATP phosphoribosyltransferase, regulation its own biosynthesis.

Pathway: Secondary Metabolites: Histidine Biosynthesis (SMP0467085)